SRR9275409.asm1 (Gibbons-Lab/2021_microbiome_course_data): Metabolite Repair
Organism: an organism or community that the file does not name
8 reactions and 2 genes.
The model file names no subsystems; reactions are grouped by the subsystem or pathway that their identifiers have in BiGG, VMH, KEGG or MetaCyc, so a group may be only a fragment of its pathway.

reaction | equation | compartment | EC | gene rule | PMID
NADH hydratase | H2O + NADH => (R)-NADHX | cytosol | - | k141_142_50 (can also be spontaneous) | -
NADHX epimerase | Adenosine 5'-(3-{5-[(2S)-5-carbamoyl-2-hydroxy-3,4-dihydropyridin-1-yl]-5-deoxy-?-D-ribofuranosyl} dihydrogen diphosphate) <=> (R)-NADHX | cytosol | - | k141_101_64 | -
NADH hydratase | H2O + NADH => Adenosine 5'-(3-{5-[(2S)-5-carbamoyl-2-hydroxy-3,4-dihydropyridin-1-yl]-5-deoxy-?-D-ribofuranosyl} dihydrogen diphosphate) | cytosol | - | k141_142_50 (can also be spontaneous) | -
NADHX dehydratase | ADP + Adenosine 5'-(3-{5-[(2S)-5-carbamoyl-2-hydroxy-3,4-dihydropyridin-1-yl]-5-deoxy-?-D-ribofuranosyl} dihydrogen diphosphate) => AMP + H+ + NADH + Phosphate | cytosol | - | k141_101_64 | -
NADPH hydratase | H2O + NADPH => (R)-NADPHX | cytosol | - | k141_142_50 (can also be spontaneous) | -
NADPHX epimerase | (R)-NADPHX <=> (S)-NADPHX | cytosol | - | k141_101_64 | -
NADPHX dehydratase | ADP + (S)-NADPHX => AMP + H+ + NADPH + Phosphate | cytosol | - | k141_101_64 | -
NADPH hydratase | H2O + NADPH => (S)-NADPHX | cytosol | - | k141_142_50 (can also be spontaneous) | -